Fatty acid synthesis in an organism or community that the file does not name
Subsystem of SRR9205683.asm1 (Gibbons-Lab/2021_microbiome_course_data), a genome-scale metabolic model of an organism or community that the file does not name. It holds 4 reactions and 7 genes.
The model file names no subsystems; reactions are grouped by the subsystem or pathway that their identifiers have in BiGG, VMH, KEGG or MetaCyc, so a group may be only a fragment of its pathway.

1. Fatty acid biosynthesis (n-C14:1)
   Dodecanoyl-ACP (n-C12:0ACP) + 2 H+ + Malonyl-[acyl-carrier protein] + Nicotinamide adenine dinucleotide phosphate - reduced -> Acyl carrier protein + CO2 + H2O + Nicotinamide adenine dinucleotide phosphate + Cis-tetradec-7-enoyl-[acyl-carrier protein] (n-C14:1)  (cytosol)
   Genes: (k141_16_99 and k141_20_88 and k141_57_141 and k141_58_65) or (k141_16_99 and k141_20_88 and k141_50_9 and k141_57_141 and k141_58_65)

2. B-ketoacyl synthetase (octadecanoate), EC 2.3.1.41
   Acetyl-CoA + 23 H+ + 8 Malonyl CoA + 16 Nicotinamide adenine dinucleotide phosphate - reduced -> 8 CO2 + 9 Coenzyme A + 7 H2O + 16 Nicotinamide adenine dinucleotide phosphate + Octadecanoate (n-C18:0)  (cytosol)
   Genes: (k141_16_99 and k141_50_9 and k141_57_141 and k141_77_153) or (k141_16_99 and k141_50_9 and k141_57_141 and k141_58_65 and k141_77_153 and k141_88_26)

3. B-ketoacyl synthetase (n-C18:1)
   Acetyl-CoA + 22 H+ + 8 Malonyl CoA + 15 Nicotinamide adenine dinucleotide phosphate - reduced -> 8 CO2 + 9 Coenzyme A + 7 H2O + 15 Nicotinamide adenine dinucleotide phosphate + Octadecenoate (n-C18:1)  (cytosol)
   Genes: (k141_16_99 and k141_50_9 and k141_57_141 and k141_77_153) or (k141_16_99 and k141_50_9 and k141_57_141 and k141_58_65 and k141_77_153 and k141_88_26)

4. B-ketoacyl synthetase (n-C16:1)
   Acetyl-CoA + 19 H+ + 7 Malonyl CoA + 13 Nicotinamide adenine dinucleotide phosphate - reduced -> 7 CO2 + 8 Coenzyme A + 6 H2O + Hexadecenoate (n-C16:1) + 13 Nicotinamide adenine dinucleotide phosphate  (cytosol)
   Genes: (k141_16_99 and k141_50_9 and k141_57_141 and k141_77_153) or (k141_16_99 and k141_50_9 and k141_57_141 and k141_58_65 and k141_77_153 and k141_88_26)